alpha-Linolenic acid metabolism in Leptospira interrogans serovar Copenhageni str. Fiocruz L1-130
Subsystem of 267671.5 (emmamglass/PATHGENN), a genome-scale metabolic model of Leptospira interrogans serovar Copenhageni str. Fiocruz L1-130. It holds 3 reactions and 2 genes.
The model file names no subsystems; reactions are grouped by the subsystem or pathway that their identifiers have in BiGG, VMH, KEGG or MetaCyc, so a group may be only a fragment of its pathway.
Gene identifiers with a prefix, such as lic:LIC_13279, appear to be sequence matches in KEGG and can belong to other species.

- (+)-7-Isojasmonic acid CoA + Acetyl-CoA <=> 3-Oxo-OPC4-CoA + CoA in the cytosol. rxn07689 (EC 2.3.1.16), encoded by lic:LIC_13279 or lil:LA_2689.
- OPC6-CoA + Acetyl-CoA <=> 3-Oxo-OPC8-CoA + CoA in the cytosol. rxn07681 (EC 2.3.1.16), encoded by lic:LIC_13279 or lil:LA_2689.
- OPC4-CoA + Acetyl-CoA <=> 3-Oxo-OPC6-CoA + CoA in the cytosol. rxn07685 (EC 2.3.1.16), encoded by lic:LIC_13279 or lil:LA_2689.

Genes: lic:LIC_13279, lil:LA_2689